Histidine metabolism in Pirellula staleyi DSM 6068
Subsystem of KBase model GCF_000025185.1, a genome-scale metabolic model of Pirellula staleyi DSM 6068. It holds 11 reactions and 13 genes.
The model file names no subsystems; reactions are grouped by the subsystem or pathway that their identifiers have in BiGG, VMH, KEGG or MetaCyc, so a group may be only a fragment of its pathway.

1. 5-Amino-2-oxopentanoate:2-oxoglutarate aminotransferase, EC 2.6.1.9
   2-Oxoglutarate + L-histidinol-phosphate <=> L-Glutamate + imidazole acetol-phosphate  (cytosol)
   Genes: PSTA_RS21600

2. 1-(5-phospho-D-ribosyl)-ATP:diphosphate phospho-alpha-D-ribosyl-transferase, EC 2.4.2.17
   ATP + PRPP => PPi + H+ + Phosphoribosyl-ATP  (cytosol)
   Genes: PSTA_RS23160

3. Phosphoribosyl-ATP pyrophosphohydrolase, EC 3.6.1.31
   H2O + Phosphoribosyl-ATP => PPi + 2 H+ + Phosphoribosyl-AMP  (cytosol)
   Genes: PSTA_RS25250 and PSTA_RS23165

4. 1-(5-phospho-D-ribosyl)-AMP 1,6-hydrolase, EC 3.5.4.19
   H2O + Phosphoribosyl-AMP <=> phosphoribosylformiminoaicar-phosphate  (cytosol)
   Genes: PSTA_RS25250 and PSTA_RS23165

5. N-(5'-Phospho-D-ribosylformimino)-5-amino-1- (5''-phospho-D-ribosyl)-4-imidazolecarboxamide ketol-isomerase, EC 5.3.1.16
   H+ + phosphoribosylformiminoaicar-phosphate <=> phosphoribulosylformimino-AICAR-phosphate  (cytosol)
   Genes: PSTA_RS21775

6. Imidazole-glycerol-3-phosphate synthase, EC 2.4.2.-, 4.1.3.-, 4.3.2.10
   L-Glutamine + phosphoribulosylformimino-AICAR-phosphate => L-Glutamate + 2 H+ + D-erythro-imidazol-glycerol-phosphate + AICAR  (cytosol)
   Genes: PSTA_RS21780 and PSTA_RS08540

7. D-erythro-1-(Imidazol-4-yl)glycerol 3-phosphate hydro-lyase, EC 4.2.1.19
   D-erythro-imidazol-glycerol-phosphate => H2O + imidazole acetol-phosphate  (cytosol)
   Genes: PSTA_RS21605

8. L-Histidinol-phosphate phosphohydrolase, EC 3.1.3.15
   H2O + L-histidinol-phosphate => Phosphate + L-Histidinol  (cytosol)
   Genes: PSTA_RS19715

9. L-Histidinol:NAD+ oxidoreductase, EC 1.1.1.23
   NAD + L-Histidinol <=> NADH + H+ + L-Histidinal  (cytosol)
   Genes: PSTA_RS21595

10. L-Histidinal:NAD+ oxidoreductase, EC 1.1.1.23
   H2O + NAD + L-Histidinal => NADH + 2 H+ + L-Histidine  (cytosol)
   Genes: PSTA_RS21595

11. Imidazole acetaldehyde:NAD+ oxidoreductase, EC 1.2.1.3
   H2O + NAD + Imidazole acetaldehyde => NADH + 2 H+ + 4-Imidazoleacetate  (cytosol)
   Genes: PSTA_RS10100 and PSTA_RS11780 and PSTA_RS22120

Genes: PSTA_RS21600, PSTA_RS23160, PSTA_RS19715, PSTA_RS21595, PSTA_RS25250, PSTA_RS23165, PSTA_RS21775, PSTA_RS21780, PSTA_RS08540, PSTA_RS10100, PSTA_RS11780, PSTA_RS22120, PSTA_RS21605